Cholesterol metabolism in Staphylococcus saprophyticus subsp. saprophyticus ATCC 15305
Subsystem of AGORA 1.03 Staphylococcus saprophyticus subsp. saprophyticus ATCC 15305, a genome-scale metabolic model of Staphylococcus saprophyticus subsp. saprophyticus ATCC 15305. It holds 4 reactions and 4 genes.

1. Dimethylallyltranstransferase (DMATT), EC 2.5.1.1
   Dimethylallyl diphosphate + Isopentenyl diphosphate → Geranyl diphosphate + Diphosphate  (cytosol)
   Genes: g.966.peg.301 and unknown genes

2. Geranyltranstransferase (GRTT), EC 2.5.1.10
   Geranyl diphosphate + Isopentenyl diphosphate → Farnesyl diphosphate + Diphosphate  (cytosol)
   Genes: unknown genes and g.966.peg.301) or g.966.peg.301

3. Farnesyltranstransferase (FRTT), EC 2.5.1.29
   Farnesyl diphosphate + Isopentenyl diphosphate → 2-trans,6-trans,10-trans-geranylgeranyl diphosphate(3-) + Diphosphate  (cytosol)
   Genes: g.966.peg.340 or g.966.peg.546

4. Farnesyltranstransferase (Trans, Trans, Cis-Geranylgeranyl Diphosphate-Generating) (FT), EC 2.5.1.-
   Farnesyl diphosphate + Isopentenyl diphosphate → Diphosphate + trans,trans,cis-Geranylgeranyl diphosphate  (cytosol)
   Genes: g.966.peg.760

Genes: g.966.peg.301, g.966.peg.340, g.966.peg.546, g.966.peg.760